Biosynthesis of nucleotide sugars - Trematomus bernacchii (emerald rockcod)
KEGG pathway tben01250
Organism: Trematomus bernacchii (emerald rockcod) (Eukaryotes > Animals > Fishes > other Teleostei)
The steps and any description are KEGG's general ones. This genome's genes are matched to them by orthology.
Class: Pathway map

## CMP-Neu5Ac/Neu5Gc biosynthesis, animals, UDP-GlcNAc => CMP-Neu5Ac => CMP-Neu5Gc (module M00955, complete in this genome)
(1) UDP-N-acetyl-alpha-D-glucosamine => N-Acetyl-D-mannosamine. UDP-N-acetyl-alpha-D-glucosamine + H2O <=> N-Acetyl-D-mannosamine + UDP (R00414, EC 3.2.1.183). Catalysed by bifunctional UDP-N-acetylglucosamine 2-epimerase / N-acetylmannosamine kinase: gne (117474630).
(2) N-Acetyl-D-mannosamine => N-Acetyl-D-mannosamine 6-phosphate. ATP + N-Acetyl-D-mannosamine <=> ADP + N-Acetyl-D-mannosamine 6-phosphate (R02705, EC 2.7.1.60). Catalysed by bifunctional UDP-N-acetylglucosamine 2-epimerase / N-acetylmannosamine kinase: gne.
(3) N-Acetyl-D-mannosamine 6-phosphate => N-Acetylneuraminate 9-phosphate. N-Acetylneuraminate 9-phosphate + Orthophosphate <=> N-Acetyl-D-mannosamine 6-phosphate + Phosphoenolpyruvate + H2O (R04435, EC 2.5.1.56, 2.5.1.57). Catalysed by sialic acid synthase: nansa (117474709).
(4) N-Acetylneuraminate 9-phosphate => N-Acetylneuraminate. N-Acetylneuraminate 9-phosphate + H2O <=> N-Acetylneuraminate + Orthophosphate (R01805, EC 3.1.3.29). Catalysed by N-acylneuraminate-9-phosphatase: nanp (117475707).
(5) N-Acetylneuraminate <=> CMP-N-acetylneuraminate. CTP + N-Acetylneuraminate <=> Diphosphate + CMP-N-acetylneuraminate (R01117, EC 2.7.7.43). Catalysed by N-acylneuraminate/3-deoxy-D-glycero-D-galacto-nononate cytidylyltransferase: 117498140.
(6) CMP-N-acetylneuraminate <=> CMP-N-glycoloylneuraminate. CMP-N-acetylneuraminate + 2 Ferrocytochrome b5 + Oxygen + 2 H+ <=> CMP-N-glycoloylneuraminate + 2 Ferricytochrome b5 + H2O (R01115, EC 1.14.18.2). Catalysed by CMP-N-acetylneuraminate monooxygenase: cmah (117483221).

## UDP-GlcNAc biosynthesis, eukaryotes, Fru-6P => UDP-GlcNAc (module M00892, complete in this genome)
(1) D-Fructose 6-phosphate => D-Glucosamine 6-phosphate. L-Glutamine + D-Fructose 6-phosphate <=> L-Glutamate + D-Glucosamine 6-phosphate (R00768, EC 2.6.1.16). Catalysed by glutamine---fructose-6-phosphate transaminase (isomerizing): gfpt2 (117471168), 117496878.
(2) D-Glucosamine 6-phosphate => N-Acetyl-D-glucosamine 6-phosphate. Acetyl-CoA + D-Glucosamine 6-phosphate <=> CoA + N-Acetyl-D-glucosamine 6-phosphate (R02058, EC 2.3.1.4). Catalysed by glucosamine-phosphate N-acetyltransferase: gnpnat1 (117471348).
(3) N-Acetyl-D-glucosamine 6-phosphate <=> N-Acetyl-alpha-D-glucosamine 1-phosphate (R08193, EC 5.4.2.3). Catalysed by phosphoacetylglucosamine mutase: pgm3 (117493379).
(4) N-Acetyl-alpha-D-glucosamine 1-phosphate => UDP-N-acetyl-alpha-D-glucosamine. UTP + N-Acetyl-alpha-D-glucosamine 1-phosphate <=> Diphosphate + UDP-N-acetyl-alpha-D-glucosamine (R00416, EC 2.7.7.23). Catalysed by UDP-N-acetylglucosamine/UDP-N-acetylgalactosamine diphosphorylase: uap1l1 (117484657), uap1 (117495127).

## UDP-Glc biosynthesis, Glc => UDP-Glc (module M00549, complete in this genome)
(1) alpha-D-Glucose => alpha-D-Glucose 6-phosphate. ATP + alpha-D-Glucose <=> ADP + alpha-D-Glucose 6-phosphate (R01786, EC 2.7.1.1, 2.7.1.2). Catalysed by hexokinase: 117471244, hk1 (117471245), 117481641, 117490391, hk2 (117496770); glucokinase: gck (117472657).
(2) alpha-D-Glucose 6-phosphate => D-Glucose 1-phosphate. D-Glucose 1-phosphate <=> alpha-D-Glucose 6-phosphate (R00959, EC 5.4.2.2). Catalysed by phosphoglucomutase: 117488838, pgm1 (117495944); phosphoglucomutase / phosphopentomutase: pgm2 (117474774).
(3) D-Glucose 1-phosphate => UDP-glucose. UTP + D-Glucose 1-phosphate <=> Diphosphate + UDP-glucose (R00289, EC 2.7.7.9). Catalysed by UTP--glucose-1-phosphate uridylyltransferase: 117481825, ugp2b (117487256).

## GDP-Man biosynthesis, Man => GDP-Man (module M01015, complete in this genome)
(1) D-Mannose => D-Mannose 6-phosphate. ATP + D-Mannose <=> ADP + D-Mannose 6-phosphate (R01326, EC 2.7.1.1). Catalysed by hexokinase: 117471244, hk1, 117481641, 117490391, hk2.
(2) D-Mannose 6-phosphate <=> D-Mannose 1-phosphate (R01818, EC 5.4.2.8). Catalysed by phosphomannomutase: pmm2 (117474912), pmm1 (117492166).
(3) D-Mannose 1-phosphate => GDP-mannose. GTP + D-Mannose 1-phosphate <=> Diphosphate + GDP-mannose (R00885, EC 2.7.7.13). Catalysed by mannose-1-phosphate guanylyltransferase: gmppaa (117485828), gmppb (117497893).

## UDP-Gal biosynthesis, Gal => UDP-Gal (module M00554, complete in this genome)
(1) alpha-D-Galactose => alpha-D-Galactose 1-phosphate. ATP + alpha-D-Galactose <=> ADP + alpha-D-Galactose 1-phosphate (R01092, EC 2.7.1.6). Catalysed by galactokinase: galk1 (117484701).
(2) alpha-D-Galactose 1-phosphate => UDP-alpha-D-galactose. UDP-glucose + alpha-D-Galactose 1-phosphate <=> D-Glucose 1-phosphate + UDP-alpha-D-galactose (R00955, EC 2.7.7.12). Catalysed by UDPglucose--hexose-1-phosphate uridylyltransferase: galt (117479013).

## GDP-L-Fuc biosynthesis, GDP-Man => GDP-L-Fuc (module M01016, complete in this genome)
(1) GDP-mannose => GDP-4-dehydro-6-deoxy-D-mannose. GDP-mannose <=> GDP-4-dehydro-6-deoxy-D-mannose + H2O (R00888, EC 4.2.1.47). Catalysed by GDPmannose 4,6-dehydratase: gmds (117495064).
(2) GDP-4-dehydro-6-deoxy-D-mannose => GDP-L-fucose. GDP-L-fucose + NADP+ <=> GDP-4-dehydro-6-deoxy-D-mannose + NADPH + H+ (R05692, EC 1.1.1.271). Catalysed by GDP-L-fucose synthase: 117492948, 117495631.

## GDP-L-Fuc biosynthesis, L-Fuc => GDP-L-Fuc (module M01001, complete in this genome)
(1) L-Fucose => L-Fucose 1-phosphate. ATP + L-Fucose <=> ADP + L-Fucose 1-phosphate (R03161, EC 2.7.1.52). Catalysed by fucokinase: 117469702.
(2) L-Fucose 1-phosphate => GDP-L-fucose. GTP + L-Fucose 1-phosphate <=> Diphosphate + GDP-L-fucose (R01951, EC 2.7.7.30). Catalysed by fucose-1-phosphate guanylyltransferase: fpgt (117496218).

## UDP-Xyl/L-Ara biosynthesis, UDP-Glc => UDP-Xyl => UDP-L-Ala (module M00997, partly present)
(1) UDP-glucose => UDP-glucuronate. UDP-glucose + H2O + 2 NAD+ <=> UDP-glucuronate + 2 NADH + 2 H+ (R00286, EC 1.1.1.22). Catalysed by UDPglucose 6-dehydrogenase: ugdh (117474498).
(2) UDP-glucuronate => UDP-D-xylose. UDP-glucuronate <=> UDP-D-xylose + CO2 (R01384, EC 4.1.1.35). Catalysed by UDP-glucuronate decarboxylase: uxs1 (117481172).
(3) UDP-D-xylose <=> UDP-L-arabinose. Reaction R01473. No gene is listed for this step.

## UDP-GlcA biosynthesis, myo-inositol => GlcA => UDP-GlcA (module M00994, partly present)
(1) myo-Inositol => D-Glucuronate. myo-Inositol + Oxygen <=> D-Glucuronate + H2O (R01184, EC 1.13.99.1). Catalysed by inositol oxygenase: miox (117491612).
(2) D-Glucuronate => D-Glucuronate 1-phosphate. ATP + D-Glucuronate <=> ADP + D-Glucuronate 1-phosphate (R01476, EC 2.7.1.43). Catalysed by glucuronokinase: gkup (117468710), 117468988.
(3) D-Glucuronate 1-phosphate => UDP-glucuronate. Reaction R01381. No gene is listed for this step.

## Further reactions
* dTDP-glucose => dTDP-4-oxo-6-deoxy-D-glucose. dTDP-glucose <=> dTDP-4-oxo-6-deoxy-D-glucose + H2O (R06513, EC 4.2.1.46). Catalysed by dTDP-glucose 4,6-dehydratase: 117499023.
* D-Fructose 6-phosphate <=> D-Mannose 6-phosphate. D-Mannose 6-phosphate <=> D-Fructose 6-phosphate (R00772, EC 5.3.1.8). Catalysed by mannose-6-phosphate isomerase: mpi (117497274).
* N-Acetyl-alpha-D-galactosamine 1-phosphate => UDP-N-acetyl-D-galactosamine. UTP + N-Acetyl-alpha-D-galactosamine 1-phosphate <=> Diphosphate + UDP-N-acetyl-D-galactosamine (R10183, EC 2.7.7.83). Catalysed by UDP-N-acetylglucosamine/UDP-N-acetylgalactosamine diphosphorylase: uap1l1, uap1.
* D-Mannose 6-phosphate => 3-Deoxy-D-glycero-D-galacto-non-2-ulopyranosonate 9-phosphate. Phosphoenolpyruvate + D-Mannose 6-phosphate + H2O <=> 3-Deoxy-D-glycero-D-galacto-non-2-ulopyranosonate 9-phosphate + Orthophosphate (R11439, EC 2.5.1.132). Catalysed by sialic acid synthase: nansa.
* 3-Deoxy-D-glycero-D-galacto-non-2-ulopyranosonate => CMP-3-deoxy-D-glycero-D-galacto-non-2-ulopyranosonate. CTP + 3-Deoxy-D-glycero-D-galacto-non-2-ulopyranosonate <=> Diphosphate + CMP-3-deoxy-D-glycero-D-galacto-non-2-ulopyranosonate (R11441, EC 2.7.7.92). Catalysed by N-acylneuraminate/3-deoxy-D-glycero-D-galacto-nononate cytidylyltransferase: 117498140.
* N-Acetyl-D-glucosamine => N-Acetyl-D-glucosamine 6-phosphate. ATP + N-Acetyl-D-glucosamine <=> ADP + N-Acetyl-D-glucosamine 6-phosphate (R01201, EC 2.7.1.59). Catalysed by N-acetylglucosamine kinase: nagk (117487859).
* UDP-glucose <=> UDP-alpha-D-galactose (R00291, EC 5.1.3.2). Catalysed by UDP-glucose 4-epimerase: gale (117478884).
* alpha-D-Glucose 6-phosphate <=> D-Fructose 6-phosphate (R13199, EC 5.3.1.9). Catalysed by glucose-6-phosphate isomerase: 117469670, gpib (117496664).
* D-Fructose => D-Fructose 6-phosphate. ATP + D-Fructose <=> ADP + D-Fructose 6-phosphate (R00760, EC 2.7.1.1). Catalysed by hexokinase: 117471244, hk1, 117481641, 117490391, hk2.
* D-Glucosamine => D-Glucosamine 6-phosphate. ATP + D-Glucosamine <=> ADP + D-Glucosamine 6-phosphate (R01961, EC 2.7.1.1). Catalysed by hexokinase: 117471244, hk1, 117481641, 117490391, hk2.
* N-Acetyl-D-galactosamine => N-Acetyl-alpha-D-galactosamine 1-phosphate. N-Acetyl-D-galactosamine + ATP <=> N-Acetyl-alpha-D-galactosamine 1-phosphate + ADP (R08967, EC 2.7.1.157). Catalysed by N-acetylgalactosamine kinase: galk2 (117491777).

## Modules complete in this genome
* UDP-Glc biosynthesis, Glc => UDP-Glc (M00549)
* UDP-Gal biosynthesis, Gal => UDP-Gal (M00554)
* UDP-GlcNAc biosynthesis, eukaryotes, Fru-6P => UDP-GlcNAc (M00892)
* CMP-Neu5Ac/Neu5Gc biosynthesis, animals, UDP-GlcNAc => CMP-Neu5Ac => CMP-Neu5Gc (M00955)
* GDP-L-Fuc biosynthesis, GDP-Man => GDP-L-Fuc (M01016)
* UDP-GlcNAc biosynthesis, GlcNAc => UDP-GlcNAc (M01003)
* GDP-Man biosynthesis, Man => GDP-Man (M01015)
* GDP-L-Fuc biosynthesis, L-Fuc => GDP-L-Fuc (M01001)
* GDP-Man biosynthesis, Fru-6P => GDP-Man (M01000)
